filtered-Reactions.tbl (DriesClose/Validation-PaRMMoSaHN): L-tyrosine degradation V (Stickland reaction)
Organism: an organism or community that the file does not name
5 reactions and 3 genes.

reaction | equation | compartment | EC | gene rule | PMID
L-Tryptophan:2-oxoglutarate aminotransferase | 2-Oxoglutarate + L-Tryptophan <-> L-Glutamate + Indolepyruvate | cytosol | 2.6.1.1, 2.6.1.57, 2.6.1.27 | OCPOBL_02380 or OCPOBL_04985 | -
5-Hydroxy-L-tryptophan:2-oxoglutarate aminotransferase | 2-Oxoglutarate + 5-Hydroxy-L-tryptophan <-> L-Glutamate + 5-Hydroxyindolepyruvate | cytosol | 2.6.1.1, 2.6.1.57, 2.6.1.27 | OCPOBL_02380 or OCPOBL_04985 | -
3-(aryl)acrylate reductase | (E)-Cinnamate + ETF-Reduced -> H+ + ETF-Oxidized + Phenylpropanoate | cytosol | 1.3.8.15 | OCPOBL_18970 | -
3-(aryl)acrylate reductase | ETF-Reduced + (2E)-3-(1H-indol-3-yl)prop-2-enoate -> H+ + ETF-Oxidized + 3-(1H-indol-3-yl)propanoate | cytosol | 1.3.8.15 | OCPOBL_18970 | -
3-(aryl)acrylate reductase | 4-Coumarate + ETF-Reduced -> H+ + ETF-Oxidized + Phloretate | cytosol | 1.3.8.15 | OCPOBL_18970 | -